# Cardiolipin Biosynthesis CL(15:0/15:0/16:0/i-21:0) (SMP0204381)

Organism: Homo sapiens
Category: Metabolite Pathway / Metabolic

## Description
Cardiolipin (CL) is an important component of the inner mitochondrial membrane where it constitutes about 20% of the total lipid composition. It is essential for the optimal function of numerous enzymes that are involved in mitochondrial energy metabolism (Wikipedia). Cardiolipin biosynthesis occurs mainly in the mitochondria, but there also exists an alternative synthesis route for CDP-diacylglycerol that takes place in the endoplasmic reticulum. This second route may supplement this pathway. All membrane-localized enzymes are coloured dark green in the image. First, dihydroxyacetone phosphate (or glycerone phosphate) from glycolysis is used by the cytosolic enzyme glycerol-3-phosphate dehydrogenase [NAD(+)] to synthesize sn-glycerol 3-phosphate. Second, the mitochondrial outer membrane enzyme glycerol-3-phosphate acyltransferase esterifies an acyl-group to the sn-1 position of sn-glycerol 3-phosphate to form 1-acyl-sn-glycerol 3-phosphate (lysophosphatidic acid or LPA). Third, the enzyme 1-acyl-sn-glycerol-3-phosphate acyltransferase converts LPA into phosphatidic acid (PA or 1,2-diacyl-sn-glycerol 3-phosphate) by esterifying an acyl-group to the sn-2 position of the glycerol backbone. PA is then transferred to the inner mitochondrial membrane to continue cardiolipin synthesis. Fourth, magnesium-dependent phosphatidate cytidylyltransferase catalyzes the conversion of PA into CDP-diacylglycerol. Fifth, CDP-diacylglycerol--glycerol-3-phosphate 3-phosphatidyltransferase synthesizes phosphatidylglycerophosphate (PGP). Sixth, phosphatidylglycerophosphatase and protein-tyrosine phosphatase dephosphorylates PGP to form phosphatidylglycerol (PG). Last, cardiolipin synthase catalyzes the synthesis of cardiolipin by transferring a phosphatidyl group from a second CDP-diacylglycerol to PG. It requires a divalent metal cation cofactor.

## Reactions among these elements
1. Dihydroxyacetone phosphate + NADH => Glycerol 3-phosphate + NAD; catalyst: Glycerol-3-phosphate dehydrogenase [NAD(+)], cytoplasmic (GPD1)
2. CDP-DG(15:0/15:0) + Glycerol 3-phosphate => PGP(15:0/15:0) + Cytidine monophosphate; catalyst: CDP-diacylglycerol--glycerol-3-phosphate 3-phosphatidyltransferase, mitochondrial
3. Pentadecanoyl-CoA + Glycerol 3-phosphate => Coenzyme A + LysoPA(15:0/0:0); catalyst: Glycerol-3-phosphate acyltransferase (GPAM), glycerol-3-phosphate acyltransferase
4. LysoPA(15:0/0:0) + Pentadecanoyl-CoA => Coenzyme A + PA(15:0/15:0); catalyst: 1-Acyl-sn-glycerol-3-phosphate acyltransferase epsilon

## Proteins
Glycerol-3-phosphate dehydrogenase [NAD(+)], cytoplasmic (GPD1, P21695); 1-Acyl-sn-glycerol-3-phosphate acyltransferase epsilon (AGPAT5, Q9NUQ2); Phosphatidate cytidylyltransferase 2 (CDS2, O95674); CDP-diacylglycerol--glycerol-3-phosphate 3-phosphatidyltransferase, mitochondrial (PGS1, Q32NB8); Phosphatidylglycerophosphatase and protein-tyrosine phosphatase 1 (PTPMT1, Q8WUK0); Cardiolipin synthase (CRLS1, Q9UJA2); Glycerol-3-phosphate acyltransferase

## Genes in the diagram
GPAM

## Metabolites
CDP-DG(15:0/15:0); Coenzyme A; Cytidine monophosphate; Cytidine triphosphate; Dihydroxyacetone phosphate; Glycerol 3-phosphate; Hydrogen Ion; LysoPA(15:0/0:0); NAD; NADH; PA(15:0/15:0); Pentadecanoyl-CoA; PG(16:0/16:0); PGP(15:0/15:0); Phosphate; Pyrophosphate; Water

## References
PMID 16678169, PMID 21173190, PMID 22409430, PMID 16460752, PMID 24549054, PMID 7772607, PMID 14702039, PMID 17974005